# Cardiolipin Biosynthesis CL(16:1(9Z)/20:2(11Z,14Z)/18:4(6Z,9Z,12Z,15Z)/20:4(5Z,8Z,11Z,14Z)) (SMP0210673)

Organism: Homo sapiens
Category: Metabolite Pathway / Metabolic

## Summary
Cardiolipin (CL) is an important component of the inner mitochondrial membrane where it constitutes about 20% of the total lipid composition. It is essential for the optimal function of numerous enzymes that are involved in mitochondrial energy metabolism (Wikipedia). Cardiolipin biosynthesis occurs mainly in the mitochondria, but there also exists an alternative synthesis route for CDP-diacylglycerol that takes place in the endoplasmic reticulum. This second route may supplement this pathway. All membrane-localized enzymes are coloured dark green in the image. First, dihydroxyacetone phosphate (or glycerone phosphate) from glycolysis is used by the cytosolic enzyme glycerol-3-phosphate dehydrogenase [NAD(+)] to synthesize sn-glycerol 3-phosphate. Second, the mitochondrial outer membrane enzyme glycerol-3-phosphate acyltransferase esterifies an acyl-group to the sn-1 position of sn-glycerol 3-phosphate to form 1-acyl-sn-glycerol 3-phosphate (lysophosphatidic acid or LPA). Third, the enzyme 1-acyl-sn-glycerol-3-phosphate acyltransferase converts LPA into phosphatidic acid (PA or 1,2-diacyl-sn-glycerol 3-phosphate) by esterifying an acyl-group to the sn-2 position of the glycerol backbone. PA is then transferred to the inner mitochondrial membrane to continue cardiolipin synthesis. Fourth, magnesium-dependent phosphatidate cytidylyltransferase catalyzes the conversion of PA into CDP-diacylglycerol. Fifth, CDP-diacylglycerol--glycerol-3-phosphate 3-phosphatidyltransferase synthesizes phosphatidylglycerophosphate (PGP). Sixth, phosphatidylglycerophosphatase and protein-tyrosine phosphatase dephosphorylates PGP to form phosphatidylglycerol (PG). Last, cardiolipin synthase catalyzes the synthesis of cardiolipin by transferring a phosphatidyl group from a second CDP-diacylglycerol to PG. It requires a divalent metal cation cofactor.

## Reactions among these elements
1. Dihydroxyacetone phosphate + NADH => Glycerol 3-phosphate + NAD; catalyst: Glycerol-3-phosphate dehydrogenase [NAD(+)], cytoplasmic (GPD1)
2. LysoPA(16:1(9Z)/0:0) + Eicosadienoyl-CoA => Coenzyme A + PA(16:1(9Z)/20:2(11Z,14Z)); catalyst: 1-Acyl-sn-glycerol-3-phosphate acyltransferase epsilon

## Proteins
Glycerol-3-phosphate dehydrogenase [NAD(+)], cytoplasmic (GPD1, P21695); 1-Acyl-sn-glycerol-3-phosphate acyltransferase epsilon (AGPAT5, Q9NUQ2); Phosphatidate cytidylyltransferase 2 (CDS2, O95674); CDP-diacylglycerol--glycerol-3-phosphate 3-phosphatidyltransferase, mitochondrial (PGS1, Q32NB8); Phosphatidylglycerophosphatase and protein-tyrosine phosphatase 1 (PTPMT1, Q8WUK0); Cardiolipin synthase (CRLS1, Q9UJA2); Glycerol-3-phosphate acyltransferase

## Genes in the diagram
GPAM

## Metabolites
Coenzyme A; Cytidine monophosphate; Cytidine triphosphate; Dihydroxyacetone phosphate; Eicosadienoyl-CoA; Glycerol 3-phosphate; Hydrogen Ion; LysoPA(16:1(9Z)/0:0); NAD; NADH; PA(16:1(9Z)/20:2(11Z,14Z)); PG(16:0/16:0); Phosphate; Pyrophosphate; Water

## References
PMID 16678169, PMID 21173190, PMID 22409430, PMID 18238778, PMID 16460752, PMID 24549054, PMID 7772607, PMID 14702039, PMID 17974005